Organism: Mus musculus
Category: Metabolic

Description:
A triglyceride (TG, triacylglycerol, TAG, or triacylglyceride) is an ester derived from glycerol and three fatty acids. Triglycerides are the main constituents of body fat in humans and other animals, as well as vegetable fat. They are also present in the blood to enable the bidirectional transference of adipose fat and blood glucose from the liver, and are a major component of human skin oils (Wikipedia). De novo biosynthesis of triglycerides is also known as the phosphatidic acid pathway, and it is mainly associated with the liver and adipose tissue. All membrane-localized enzymes are coloured dark green in the image. First, dihydroxyacetone phosphate (or glycerone phosphate) from glycolysis is used by the cytosolic enzyme glycerol-3-phosphate dehydrogenase [NAD(+)] to synthesize sn-glycerol 3-phosphate. Second, the mitochondrial outer membrane enzyme glycerol-3-phosphate acyltransferase esterifies an acyl-group to the sn-1 position of sn-glycerol 3-phosphate to form 1-acyl-sn-glycerol 3-phosphate (lysophosphatidic acid or LPA). The next three steps are localized to the endoplasmic reticulum membrane. The enzyme 1-acyl-sn-glycerol-3-phosphate acyltransferase converts LPA into phosphatidic acid (1,2-diacyl-sn-glycerol 3-phosphate) by esterifying an acyl-group to the sn-2 position of the glycerol backbone. Next, magnesium-dependent phosphatidate phosphatase catalyzes the conversion of phosphatidic acid into diacylglycerol. Last, the enzyme diacylglycerol O-acyltransferase synthesizes triacylglycerol from diacylglycerol and a fatty acyl-CoA.

Reactions:
1. NADH + Dihydroxyacetone phosphate + Hydrogen Ion => NAD + Glycerol 3-phosphate; enzyme: Glycerol-3-phosphate dehydrogenase [NAD(+)], cytoplasmic (Gpd1)
2. Isoheneicosanoyl-CoA + Glycerol 3-phosphate => Coenzyme A + LPA(i-21:0/0:0); enzyme: Glycerol-3-phosphate acyltransferase 1, mitochondrial (Gpam)
3. Transport: LPA(i-21:0/0:0) [Mitochondrial Outer Membrane] => LPA(i-21:0/0:0) [Endoplasmic Reticulum Membrane]
4. Isoheneicosanoyl-CoA + LPA(i-21:0/0:0) => Coenzyme A + PA(i-21:0/i-21:0); enzyme: 1-acyl-sn-glycerol-3-phosphate acyltransferase beta (Agpat2)
5. Water + PA(i-21:0/i-21:0) => DG(i-21:0/i-21:0/0:0) + Phosphate; enzyme: Phosphatidate phosphatase LPIN1 (Lpin1)
6. DG(i-21:0/i-21:0/0:0) + Tridecanoyl-CoA => Coenzyme A + TG(i-21:0/i-21:0/13:0); enzyme: Diacylglycerol O-acyltransferase 1 (Dgat1)

Linked pathways:
Glycolysis via Dihydroxyacetone phosphate

Proteins:
Diacylglycerol O-acyltransferase 1 (Dgat1, Q9Z2A7); Glycerol-3-phosphate acyltransferase 1, mitochondrial (Gpam, Q61586); Phosphatidate phosphatase LPIN1 (Lpin1, Q91ZP3); 1-acyl-sn-glycerol-3-phosphate acyltransferase beta (Agpat2, Q8K3K7); Glycerol-3-phosphate dehydrogenase [NAD(+)], cytoplasmic (Gpd1, P13707)

Metabolites:
Coenzyme A; DG(i-21:0/i-21:0/0:0); Dihydroxyacetone phosphate; Glycerol 3-phosphate; Hydrogen Ion; Isoheneicosanoyl-CoA; LPA(i-21:0/0:0); NAD; NADH; PA(i-21:0/i-21:0); Phosphate; TG(i-21:0/i-21:0/13:0); Tridecanoyl-CoA; Water

Pathway: De Novo Triacylglycerol Biosynthesis TG(i-21:0/i-21:0/13:0) (SMP0104158, PW105198)